A KEGG organism pathway
Organism: Staphylococcus aureus MS4 (Prokaryotes > Bacteria > Bacilli > Staphylococcus)
The steps and any description are KEGG's general ones. This genome's genes are matched to them by orthology.

## Reactions
Oxaloacetate + Propanoyl-CoA <=> 2-Methylcitrate. 2-Methylcitrate + CoA <=> Propanoyl-CoA + Oxaloacetate + H2O (R00931, EC 2.3.3.5). Catalysed by 2-methylcitrate synthase: NI36_09075.
Propanoyl-CoA <=> Propionyladenylate. Propionyladenylate + CoA <=> AMP + Propanoyl-CoA (R00926, EC 6.2.1.1). Catalysed by acetyl-CoA synthetase: NI36_09290, NI36_13080.
Propionyladenylate <=> Propanoate. ATP + Propanoate <=> Diphosphate + Propionyladenylate (R01354, EC 6.2.1.1). Catalysed by acetyl-CoA synthetase: NI36_09290, NI36_13080.
Propanoyl phosphate <=> Propanoyl-CoA. Propanoyl-CoA + Orthophosphate <=> Propanoyl phosphate + CoA (R00921, EC 2.3.1.8). Catalysed by phosphate acetyltransferase: eutD (NI36_02930).
2-Oxobutanoate <=> Propanoyl-CoA. 2-Oxobutanoate + CoA <=> Propanoyl-CoA + Formate (R06987, EC 2.3.1.54). Catalysed by formate C-acetyltransferase: NI36_01005.
Thiamin diphosphate + 2-Oxobutanoate => 2-(alpha-Hydroxypropyl)thiamine diphosphate. 2-Oxobutanoate + Thiamin diphosphate <=> 2-(alpha-Hydroxypropyl)thiamine diphosphate + CO2 (R10996, EC 1.2.4.4). Catalysed by 2-oxoisovalerate dehydrogenase E1 component subunit alpha: NI36_08195; 2-oxoisovalerate dehydrogenase E1 component subunit beta: NI36_08190.
2-(alpha-Hydroxypropyl)thiamine diphosphate + Enzyme N6-(lipoyl)lysine <=> Enzyme N6-(S-propyldihydrolipoyl)lysine + Thiamin diphosphate (R10997, EC 1.2.4.4). Catalysed by 2-oxoisovalerate dehydrogenase E1 component subunit alpha: NI36_08195; 2-oxoisovalerate dehydrogenase E1 component subunit beta: NI36_08190.
Enzyme N6-(S-propyldihydrolipoyl)lysine => Enzyme N6-(dihydrolipoyl)lysine + Propanoyl-CoA. Propanoyl-CoA + Enzyme N6-(dihydrolipoyl)lysine <=> CoA + Enzyme N6-(S-propyldihydrolipoyl)lysine (R10998, EC 2.3.1.168). Catalysed by 2-oxoisovalerate dehydrogenase E2 component (dihydrolipoyl transacylase): NI36_08185.
Enzyme N6-(dihydrolipoyl)lysine => Enzyme N6-(lipoyl)lysine. Enzyme N6-(dihydrolipoyl)lysine + NAD+ <=> Enzyme N6-(lipoyl)lysine + NADH + H+ (R07618, EC 1.8.1.4). Catalysed by dihydrolipoyl dehydrogenase: NI36_08200, NI36_05265.
Propanoate <=> Propanoyl-CoA. Acetyl-CoA + Propanoate <=> Acetate + Propanoyl-CoA (R00928, EC 2.8.3.1). Catalysed by propionate CoA-transferase: NI36_01060.
Propanoate <=> Propanoyl phosphate. ATP + Propanoate <=> ADP + Propanoyl phosphate (R01353, EC 2.7.2.1). Catalysed by acetate kinase: NI36_09155.
Propenoyl-CoA => Propanoyl-CoA. Propanoyl-CoA + NADP+ <=> Propenoyl-CoA + NADPH + H+ (R00919, EC 1.3.1.-). Catalysed by acrylyl-CoA reductase (NADPH): NI36_11735.
beta-Alanine <=> 3-Oxopropanoate. beta-Alanine + 2-Oxoglutarate <=> 3-Oxopropanoate + L-Glutamate (R00908, EC 2.6.1.19). Catalysed by 4-aminobutyrate aminotransferase: NI36_13055.
Acetyl-CoA => Malonyl-CoA. ATP + Acetyl-CoA + HCO3- <=> ADP + Orthophosphate + Malonyl-CoA (R00742, EC 6.4.1.2). Catalysed by acetyl-CoA carboxylase, biotin carboxylase subunit: NI36_08240, NI36_08645; acetyl-CoA carboxylase carboxyl transferase subunit alpha: NI36_09095; acetyl-CoA carboxylase carboxyl transferase subunit beta: NI36_09100; acetyl-CoA carboxylase biotin carboxyl carrier protein: NI36_08245, NI36_08650.
Succinate <=> Succinyl-CoA. ATP + Succinate + CoA <=> ADP + Orthophosphate + Succinyl-CoA (R00405, EC 6.2.1.5). Catalysed by succinyl-CoA synthetase alpha subunit: NI36_06070; succinyl-CoA synthetase beta subunit: sucC (NI36_06065).
2-Hydroxybutanoic acid <=> 2-Oxobutanoate. 2-Hydroxybutanoic acid + NAD+ <=> 2-Oxobutanoate + NADH + H+ (R01000, EC 1.1.1.27). Catalysed by L-lactate dehydrogenase: NI36_01095, NI36_13040.
(S)-Lactate <=> Lactoyl-CoA. Lactoyl-CoA + Propanoate <=> (S)-Lactate + Propanoyl-CoA (R01449, EC 2.8.3.1). Catalysed by propionate CoA-transferase: NI36_01060.

Name of this pathway: Propanoate metabolism - Staphylococcus aureus MS4
KEGG pathway sams00640
Class: Metabolism > Carbohydrate metabolism
